120 (SBRG/bigg_models), a genome-scale metabolic model of an organism or community that the file does not name: subsystems with one or two reactions

Histidine metabolism
1. UROCANH
   H2O + Urocanate -> 4-Imidazolone-5-propanoate  (cytosol) Closed in the default model.

Transport Outer Membrane
1. Salmochelin S4 Fe III transport via ton system extracellular (SALCHS4FEtonex)
   H+ [periplasm] + Salmochelin-S4-Fe-III [extracellular] -> Salmochelin-S4-Fe-III [periplasm] + H+ [cytosol]
   Genes: (c2690 or c1250) and (c1717 and c3740 and c3741)

Translation
1. Pseudouridylate synthase (PSUDS)
   2 H+ + alpha-D-Ribose 5-phosphate + Uracil -> H2O + Pseudouridine 5-phosphate  (cytosol)
   Genes: c3116

Tranpsort, Inner Membrane
1. L-galactonate transport via proton symport (periplasm) (GALCTNLt2pp)
   H+ [periplasm] + L-Galactonate [periplasm] -> L-Galactonate [cytosol] + H+ [cytosol]
   Genes: c4921

Tryptophan metabolism
1. Tryptophan transaminase (TRPTA), EC 2.6.1.27
   L-Tryptophan + 2-Oxoglutarate <-> L-Glutamate + Indolepyruvate  (cytosol)
   Genes: c5031 or c5031

Benzoate degradation
1. 3-oxoadipyl-CoA thiolase (3OXCOAT), EC 2.3.1.16, 2.3.1.174
   3-Oxoadipyl-CoA + CoA -> Acetyl-CoA + Succinyl-CoA  (cytosol)
   Genes: c3441

siderophore biosynthesis
1. Salicylate synthase (SALSYN), EC 4.2.99.21
   Isochorismate -> Pyruvate + salicylate  (cytosol)
   Genes: c2419

iron metabolism
1. Iron transporter (FEex)
   Iron [extracellular] <-> Iron [periplasm]
   Genes: c2422 or c2421
2. Iron transporter (FEpp)
   Iron [periplasm] <-> Iron [cytosol]
   Genes: c2422 or c2421

purine metabolism
1. DAMPK
   ATP + dAMP <-> dADP + ADP  (cytosol)
   Genes: c0594

penicillin breakdown
1. Penicillin transport via outer membrane porin (PENGt1)
   Penicillin G [extracellular] <-> Penicillin G [periplasm]
   Genes: c0388 or c1071 or c1822 or c2758
2. 6 aminopenicillanic acid transport via outer membrane porin (6APAt1)
   6 Aminopenicillanic acid [extracellular] <-> 6 Aminopenicillanic acid [periplasm]
   Genes: c0388 or c1071 or c1822 or c2758

Lipopolysaccharide Biosynthesis Recycling
1. Phosphoethanolamine lipid IVa transport via vector periplasm to extracellular (ENLIPIDAt1ex)
   periplasmic lipid A binding protein + 1' Phosphoethanolamin lipidIVa -> 1' Phosphoethanolamin lipidIVa  (periplasm)
   Genes: (c3961 and c5362 and c5363) or (c3961 and c5362 and c5363 and c3959)
2. Phosphoethanolamine lipid IVa transport via vector periplasm to extracellular (ENLIPIDAt2ex)
   1' Phosphoethanolamin lipidIVa [periplasm] -> periplasmic lipid A binding protein [periplasm] + 1' Phosphoethanolamin lipidIVa [extracellular]
   Genes: c0067 and c0732

Aromatic Acid Breakdown
1. Phenylacetic acid transport via outer membrane porin (PACt1)
   Phenylacetic acid [extracellular] <-> Phenylacetic acid [periplasm]
   Genes: c0388 or c1071 or c1822 or c2758